31800 (SBRG/Pseudomonas_putida_GEMs): Aromatic Compounds Degradation, Phenylacetyl CoA Catabolom
Organism: an organism or community that the file does not name
4 reactions and 3 genes.
The model file names no subsystems; reactions are grouped by the subsystem or pathway that their identifiers have in BiGG, VMH, KEGG or MetaCyc, so a group may be only a fragment of its pathway.

- H+ + Phenylpyruvate → CO2 + Phenylacetaldehyde in the cytosol. Phenylpyruvate decarboxylase (EC 4.1.1.-, 4.1.1.43), no gene assigned. Closed in the default model.
- 2 Ferricytochrome c [cytosol] + Reduced pyrroloquinoline-quinone [compartment p] → 2 Ferrocytochrome c [cytosol] + Pyrroloquinoline-quinone [compartment p]. cytochrome c reductase pqq dependent (EC 1.10.2.2), encoded by PP_2675.
- Glycol + Pyrroloquinoline-quinone → Glycolaldehyde + Reduced pyrroloquinoline-quinone in the compartment p. glycol dehydrogenase forward rxn ethanol acetaldehyde, encoded by PP_2674 or PP_2679.
- Phenylethyl alcohol + Pyrroloquinoline-quinone → Phenylacetaldehyde + Reduced pyrroloquinoline-quinone in the compartment p. PhenylethylalcoholPQQ oxidoreductase (EC 1.1.1.90), encoded by PP_2674 or PP_2679.